A KEGG organism pathway
Organism: Thermus thermophilus HB27 (Prokaryotes > Bacteria > Deinococcota > Thermus) (part 2 of 2)
Derived from the reference map by orthology, which does not show that the pathway is active here.

[Further reactions]
- trans-Cinnamate <=> cis-3-(3-Carboxyethenyl)-3,5-cyclohexadiene-1,2-diol. trans-Cinnamate + Oxygen + NADH + H+ <=> cis-3-(3-Carboxyethenyl)-3,5-cyclohexadiene-1,2-diol + NAD+ (R06783, EC 1.14.12.19). Catalysed by 3-phenylpropionate/trans-cinnamate dioxygenase ferredoxin component: TT_C1490.
- Acetate <=> Acetyl-CoA. ATP + Acetate + CoA <=> AMP + Diphosphate + Acetyl-CoA (R00235, EC 6.2.1.1). Catalysed by acetyl-CoA synthetase: TT_C0884, TT_C0885, TT_C0886, TT_C0919.
- Formate + Tetrahydrofolate <=> 10-Formyltetrahydrofolate. Tetrahydrofolate + Formate + ATP <=> ADP + Orthophosphate + 10-Formyltetrahydrofolate (R00943, EC 6.3.4.3). Catalysed by formate--tetrahydrofolate ligase: TT_C1707.
- 10-Formyltetrahydrofolate <=> 5,10-Methenyltetrahydrofolate. 5,10-Methenyltetrahydrofolate + H2O <=> 10-Formyltetrahydrofolate + H+ (R01655, EC 3.5.4.9). Catalysed by methylenetetrahydrofolate dehydrogenase (NADP+) / methenyltetrahydrofolate cyclohydrolase: TT_C0755.
- 5,10-Methenyltetrahydrofolate <=> 5,10-Methylenetetrahydrofolate. 5,10-Methylenetetrahydrofolate + NADP+ <=> 5,10-Methenyltetrahydrofolate + NADPH (R01220, EC 1.5.1.5). Catalysed by methylenetetrahydrofolate dehydrogenase (NADP+) / methenyltetrahydrofolate cyclohydrolase: TT_C0755.
- 5,10-Methylenetetrahydrofolate <=> 5-Methyltetrahydrofolate. 5-Methyltetrahydrofolate + NAD+ <=> 5,10-Methylenetetrahydrofolate + NADH + H+ (R07168, EC 1.5.1.54). Catalysed by methylenetetrahydrofolate reductase (NADH): TT_C1656.
- Cadaverine <=> 5-Aminopentanal. Cadaverine + 2-Oxoglutarate <=> 5-Aminopentanal + L-Glutamate (R12214, EC 2.6.1.82). Catalysed by putrescine aminotransferase: TT_C0553.
- (2R)-O-Phospho-3-sulfolactate <=> (2R)-3-Sulfolactate. (2R)-O-Phospho-3-sulfolactate + H2O <=> (2R)-3-Sulfolactate + Orthophosphate (R05789, EC 3.1.3.71). Catalysed by 2-phosphosulfolactate phosphatase: TT_C1073.
- (2R)-3-Sulfolactate <=> 3-Sulfopyruvate. (2R)-3-Sulfolactate + NAD+ <=> 3-Sulfopyruvate + NADH + H+ (R07136, EC 1.1.1.37). Catalysed by malate dehydrogenase: TT_C0168.
- D-Glyceraldehyde <=> D-Glycerate. D-Glyceraldehyde + H2O + Oxidized ferredoxin <=> D-Glycerate + H+ + Reduced ferredoxin (R08571, EC 1.2.7.5). Catalysed by aldehyde:ferredoxin oxidoreductase: TT_C0012, TT_C1834, TT_P0122.
- L-Aspartate <=> 4-Phospho-L-aspartate. ATP + L-Aspartate <=> ADP + 4-Phospho-L-aspartate (R00480, EC 2.7.2.4). Catalysed by aspartate kinase: TT_C0166.
- 4-Phospho-L-aspartate <=> L-Aspartate 4-semialdehyde. L-Aspartate 4-semialdehyde + Orthophosphate + NADP+ <=> 4-Phospho-L-aspartate + NADPH + H+ (R02291, EC 1.2.1.11). Catalysed by aspartate-semialdehyde dehydrogenase: TT_C0177.
- D-Fructose 6-phosphate <=> D-Fructose 1,6-bisphosphate. ATP + D-Fructose 6-phosphate <=> ADP + D-Fructose 1,6-bisphosphate (R00756, EC 2.7.1.11). Catalysed by 6-phosphofructokinase 1: TT_C1597.
- Oxaloacetate <=> Phosphoenolpyruvate. ATP + Oxaloacetate <=> ADP + Phosphoenolpyruvate + CO2 (R00341, EC 4.1.1.49). Catalysed by phosphoenolpyruvate carboxykinase (ATP): TT_C1709.
- Sulfate <=> Adenylyl sulfate. ATP + Sulfate <=> Diphosphate + Adenylyl sulfate (R00529, EC 2.7.7.4). Catalysed by sulfate adenylyltransferase: TT_C0307.
- 3'-Phosphoadenylyl sulfate <=> Sulfite. Thioredoxin + 3'-Phosphoadenylyl sulfate <=> Thioredoxin disulfide + Sulfite + Adenosine 3',5'-bisphosphate (R02021, EC 1.8.4.8). Catalysed by phosphoadenosine phosphosulfate reductase: TT_C0310.
- 2-Oxo-2,3-dihydrofuran-5-acetate <=> 3-Oxoadipate. 2-Oxo-2,3-dihydrofuran-5-acetate + H2O <=> 3-Oxoadipate (R02991, EC 3.1.1.24). Catalysed by 3-oxoadipate enol-lactonase: TT_C0341.
- Nitrite <=> Ammonia. Ammonia + 2 H2O + 6 Oxidized ferredoxin <=> Nitrite + 6 Reduced ferredoxin + 6 H+ (R00790, EC 1.7.7.1). Catalysed by ferredoxin-nitrite reductase: TT_C0313.
- Thiosulfate <=> Sulfate. Thiosulfate + 5 H2O + 8 Ferricytochrome c <=> 2 Sulfate + 8 Ferrocytochrome c + 10 H+ (R10151). Catalysed by L-cysteine S-thiosulfotransferase: TT_C1050, TT_C1054; L-cysteine S-thiosulfotransferase: TT_C1051, TT_C1053; S-sulfosulfanyl-L-cysteine sulfohydrolase: soxB (TT_C1052); sulfane dehydrogenase subunit SoxC: soxC (TT_C1046); sulfur-oxidizing protein SoxY: soxY (TT_C1056); sulfur-oxidizing protein SoxZ: soxZ (TT_C1055); S-disulfanyl-L-cysteine oxidoreductase SoxD: TT_C1045.
- (Z)-But-2-ene-1,2,3-tricarboxylate <=> (2S,3R)-3-Hydroxybutane-1,2,3-tricarboxylate. (2S,3R)-3-Hydroxybutane-1,2,3-tricarboxylate <=> (Z)-But-2-ene-1,2,3-tricarboxylate + H2O (R04425, EC 4.2.1.99). Catalysed by aconitate hydratase A / 2-methylisocitrate dehydratase: TT_C0374.
- Glycolate <=> Glyoxylate. Glycolate + Oxygen <=> Glyoxylate + Hydrogen peroxide (R00475, EC 1.1.3.15). Catalysed by glycolate dehydrogenase FAD-linked subunit: TT_C0129, TT_C0443; glycolate dehydrogenase FAD-binding subunit: glcE (TT_C0128); glycolate dehydrogenase iron-sulfur subunit: glcF (TT_C0127).
- Glycolate <=> Glyoxylate. Glycolate + Acceptor <=> Glyoxylate + Reduced acceptor (R00476, EC 1.1.99.14). Catalysed by glycolate dehydrogenase FAD-linked subunit: TT_C0129, TT_C0443; glycolate dehydrogenase FAD-binding subunit: glcE; glycolate dehydrogenase iron-sulfur subunit: glcF.
- Glycolate <=> Glyoxylate. Glycolate + NAD+ <=> Glyoxylate + NADH + H+ (R00717, EC 1.1.1.26). Catalysed by glyoxylate reductase: TT_C0431.
- (S)-Malate <=> Glyoxylate. (S)-Malate + CoA <=> Acetyl-CoA + H2O + Glyoxylate (R00472, EC 2.3.3.9). Catalysed by malate synthase: TT_C0130.
- Pyruvate <=> Phosphoenolpyruvate. ATP + Pyruvate <=> ADP + Phosphoenolpyruvate (R00200, EC 2.7.1.40). Catalysed by pyruvate kinase: TT_C1611.
- Pyruvate <=> Acetyl-CoA. Pyruvate + CoA + NAD+ <=> Acetyl-CoA + CO2 + NADH + H+ (R00209, EC 1.2.1.104). Catalysed by pyruvate dehydrogenase E1 component subunit alpha: TT_C0569; pyruvate dehydrogenase E1 component subunit beta: TT_C0568; pyruvate dehydrogenase E1 component: TT_C1801; dihydrolipoyl dehydrogenase: TT_C1700, TT_C1753; pyruvate dehydrogenase E2 component (dihydrolipoyllysine-residue acetyltransferase): TT_C1802.
- Succinate semialdehyde <=> Succinate. Succinate semialdehyde + NAD+ + H2O <=> Succinate + NADH + H+ (R00713, EC 1.2.1.16). Catalysed by succinate-semialdehyde dehydrogenase / glutarate-semialdehyde dehydrogenase: TT_C0634.
- Succinate semialdehyde <=> Succinate. Succinate semialdehyde + NADP+ + H2O <=> Succinate + NADPH + H+ (R00714, EC 1.2.1.16, 1.2.1.79). Catalysed by succinate-semialdehyde dehydrogenase / glutarate-semialdehyde dehydrogenase: TT_C0634.
- (S)-3-Hydroxybutanoyl-CoA <=> Acetoacetyl-CoA. (S)-3-Hydroxybutanoyl-CoA + NADP+ <=> Acetoacetyl-CoA + NADPH + H+ (R01976, EC 1.1.1.157). Catalysed by 3-hydroxybutyryl-CoA dehydrogenase: TT_C0898.
- L-Glutamate <=> L-Glutamine. 2 L-Glutamate + NADP+ <=> L-Glutamine + 2-Oxoglutarate + NADPH + H+ (R00114, EC 1.4.1.13). Catalysed by glutamate synthase (NADPH) large chain: TT_C1104.
- L-Glutamate <=> 2-Oxoglutarate. L-Glutamate + NAD+ + H2O <=> 2-Oxoglutarate + Ammonia + NADH + H+ (R00243, EC 1.4.1.3). Catalysed by glutamate dehydrogenase (NAD(P)+): TT_C1211, TT_C1212.
- 2-Oxoglutarate <=> Succinyl-CoA. 2-Oxoglutarate + CoA + NAD+ <=> Succinyl-CoA + CO2 + NADH + H+ (R08549, EC 1.2.1.105). Catalysed by 2-oxoglutarate dehydrogenase E1 component: TT_C1698; dihydrolipoyl dehydrogenase: TT_C1700, TT_C1753; 2-oxoglutarate dehydrogenase E2 component (dihydrolipoamide succinyltransferase): TT_C1699.
- 4-Aminobutanoate <=> Succinate semialdehyde. 4-Aminobutanoate + 2-Oxoglutarate <=> Succinate semialdehyde + L-Glutamate (R01648, EC 2.6.1.19). Catalysed by 4-aminobutyrate aminotransferase: TT_C0510.
- L-Glutamate <=> L-Glutamyl-tRNA(Glu). tRNA(Glu) + L-Glutamate + ATP <=> L-Glutamyl-tRNA(Glu) + Diphosphate + AMP (R05578, EC 6.1.1.17). Catalysed by glutamyl-tRNA synthetase: TT_C0070.
- L-Glutamyl-tRNA(Glu) <=> (S)-4-Amino-5-oxopentanoate. L-Glutamyl-tRNA(Glu) + NADPH + H+ <=> (S)-4-Amino-5-oxopentanoate + tRNA(Glu) + NADP+ (R04109, EC 1.2.1.70). Catalysed by glutamyl-tRNA reductase: TT_C1142.
- (S)-4-Amino-5-oxopentanoate <=> 5-Aminolevulinate. 5-Aminolevulinate <=> (S)-4-Amino-5-oxopentanoate (R02272, EC 5.4.3.8). Catalysed by glutamate-1-semialdehyde 2,1-aminomutase: TT_C0564.
- 5-Aminolevulinate <=> Porphobilinogen. 2 5-Aminolevulinate <=> Porphobilinogen + 2 H2O (R00036, EC 4.2.1.24). Catalysed by porphobilinogen synthase: TT_C1234.
- Porphobilinogen <=> Hydroxymethylbilane. 4 Porphobilinogen + H2O <=> Hydroxymethylbilane + 4 Ammonia (R00084, EC 2.5.1.61). Catalysed by hydroxymethylbilane synthase: TT_C1638.
- Hydroxymethylbilane <=> Uroporphyrinogen III. Hydroxymethylbilane <=> Uroporphyrinogen III + H2O (R03165, EC 4.2.1.75). Catalysed by uroporphyrinogen-III synthase: TT_C0312, hemD (TT_C1143).
- Uroporphyrinogen III <=> Precorrin 2. 2 S-Adenosyl-L-methionine + Uroporphyrinogen III <=> 2 S-Adenosyl-L-homocysteine + Precorrin 2 (R03194, EC 2.1.1.107). Catalysed by uroporphyrin-III C-methyltransferase: TT_C0308, TT_P0017.
- Isocitrate <=> Glyoxylate. Isocitrate <=> Succinate + Glyoxylate (R00479, EC 4.1.3.1). Catalysed by isocitrate/methylisocitrate lyase: TT_C1485.
- 3-Phospho-D-glycerate <=> 3-Phosphonooxypyruvate. 3-Phospho-D-glycerate + NAD+ <=> 3-Phosphonooxypyruvate + NADH + H+ (R01513, EC 1.1.1.95). Catalysed by D-3-phosphoglycerate dehydrogenase / 2-oxoglutarate reductase: TT_C0586.
- Glycerone phosphate <=> Methylglyoxal. Glycerone phosphate <=> Methylglyoxal + Orthophosphate (R01016, EC 4.2.3.3). Catalysed by methylglyoxal synthase: TT_C1443.
- D-Ribose 5-phosphate <=> 5-Phospho-alpha-D-ribose 1-diphosphate. ATP + D-Ribose 5-phosphate <=> AMP + 5-Phospho-alpha-D-ribose 1-diphosphate (R01049, EC 2.7.6.1). Catalysed by ribose-phosphate pyrophosphokinase: TT_C1184, TT_C1274.
- Hydrogen sulfide + O-Acetyl-L-serine <=> Acetate + L-Cysteine. O-Acetyl-L-serine + Hydrogen sulfide <=> L-Cysteine + Acetate (R00897, EC 2.5.1.47). Catalysed by cysteine synthase: TT_C1636.
- L-Serine <=> 5,10-Methylenetetrahydromethanopterin. L-Serine + 5,6,7,8-Tetrahydromethanopterin <=> 5,10-Methylenetetrahydromethanopterin + Glycine + H2O (R09099, EC 2.1.2.1). Catalysed by glycine hydroxymethyltransferase: TT_C1160.
- 2-Phospho-D-glycerate <=> 3-Phospho-D-glycerate (R01518, EC 5.4.2.12). Catalysed by 2,3-bisphosphoglycerate-independent phosphoglycerate mutase: TT_C1888.
- alpha-D-Glucose 6-phosphate <=> beta-D-Fructose 6-phosphate (R02740, EC 5.3.1.9). Catalysed by glucose-6-phosphate isomerase: TT_C1710.
- 4-Hydroxybenzoate <=> Phenol. 4-Hydroxybenzoate <=> Phenol + CO2 (R01238, EC 4.1.1.61). Catalysed by flavin prenyltransferase: TT_C1553.
- 2,3-Dihydroxytoluene <=> 2-Hydroxy-6-keto-2,4-heptadienoate. 2,3-Dihydroxytoluene + Oxygen <=> 2-Hydroxy-6-keto-2,4-heptadienoate (R04089, EC 1.13.11.2). Catalysed by catechol 2,3-dioxygenase: TT_C0449.
- 2-Dehydro-3-deoxy-D-gluconate <=> (4S)-4,6-Dihydroxy-2,5-dioxohexanoate. 2-Dehydro-3-deoxy-D-gluconate + NAD+ <=> (4S)-4,6-Dihydroxy-2,5-dioxohexanoate + NADH + H+ (R01542, EC 1.1.1.127). Catalysed by 2-dehydro-3-deoxy-D-gluconate 5-dehydrogenase: TT_P0037.
- L-Aspartate 4-semialdehyde <=> (2S,4S)-4-Hydroxy-2,3,4,5-tetrahydrodipicolinate. L-Aspartate 4-semialdehyde + Pyruvate <=> (2S,4S)-4-Hydroxy-2,3,4,5-tetrahydrodipicolinate + H2O (R10147, EC 4.3.3.7). Catalysed by 4-hydroxy-tetrahydrodipicolinate synthase: TT_C0591.
- 3-Hydroxypimeloyl-CoA <=> 3-Oxopimeloyl-CoA. 3-Hydroxypimeloyl-CoA + NAD+ <=> 3-Oxopimeloyl-CoA + NADH + H+ (R05305, EC 1.1.1.35). Catalysed by 3-hydroxyacyl-CoA dehydrogenase: TT_C0534.
- 3-Oxopimeloyl-CoA <=> Glutaryl-CoA. 3-Oxopimeloyl-CoA + CoA <=> Glutaryl-CoA + Acetyl-CoA (R05586, EC 2.3.1.16). Catalysed by acetyl-CoA acyltransferase: TT_C0330, TT_C0535.
- Ammonia <=> L-Glutamine. ATP + L-Glutamate + Ammonia <=> ADP + Orthophosphate + L-Glutamine (R00253, EC 6.3.1.2). Catalysed by glutamine synthetase: TT_C0965.
- 3'-Phosphoadenylyl sulfate <=> Adenylyl sulfate. 3'-Phosphoadenylyl sulfate + H2O <=> Adenylyl sulfate + Orthophosphate (R00508, EC 3.1.3.7). Catalysed by bifunctional oligoribonuclease and PAP phosphatase NrnA: TT_C1886.
- Hydrogen sulfide <=> Polysulfide. n Hydrogen sulfide + n Quinone <=> Polysulfide + n Hydroquinone (R10152, EC 1.8.5.4). Catalysed by sulfide:quinone oxidoreductase: TT_C1399.
- Hydrogen sulfide <=> Sulfur. Hydrogen sulfide + NAD+ <=> Sulfur + NADH + H+ (R10419, EC 1.8.1.18). Catalysed by CoA-dependent NAD(P)H sulfur oxidoreductase: TT_C1484.
- Hydrogen sulfide <=> Sulfur. Hydrogen sulfide + NADP+ <=> Sulfur + NADPH + H+ (R10438, EC 1.8.1.18). Catalysed by CoA-dependent NAD(P)H sulfur oxidoreductase: TT_C1484.
- Thiosulfate <=> Sulfite. Thiosulfate + Cyanide ion <=> Sulfite + Thiocyanate (R01931, EC 2.8.1.1). Catalysed by thiosulfate/3-mercaptopyruvate sulfurtransferase: TT_C0666, TT_C1258.
- Thiosulfate <=> Hydrogen sulfide. Thiosulfate + Menaquinol <=> Sulfite + Hydrogen sulfide + Menaquinone (R10149, EC 1.8.5.5). Catalysed by thiosulfate reductase / polysulfide reductase chain A: TT_C0155.
- D-Fructose 1-phosphate <=> Glycerone phosphate. D-Fructose 1-phosphate <=> Glycerone phosphate + D-Glyceraldehyde (R02568, EC 4.1.2.13). Catalysed by fructose 1,6-bisphosphate aldolase/phosphatase: TT_C0616; fructose-bisphosphate aldolase, class II: TT_C1414.
- beta-D-Glucose <=> beta-D-Glucose 6-phosphate. ATP + beta-D-Glucose <=> ADP + beta-D-Glucose 6-phosphate (R01600, EC 2.7.1.2). Catalysed by glucokinase: TT_C1688.
- alpha-D-Glucose <=> alpha-D-Glucose 6-phosphate. ATP + alpha-D-Glucose <=> ADP + alpha-D-Glucose 6-phosphate (R01786, EC 2.7.1.2). Catalysed by glucokinase: TT_C1688.
- D-Glucose 1-phosphate <=> alpha-D-Glucose 6-phosphate (R00959, EC 5.4.2.2). Catalysed by phosphoglucomutase: TT_C1630.
- Butanoyl-CoA <=> Crotonoyl-CoA. Butanoyl-CoA + FAD <=> FADH2 + Crotonoyl-CoA (R01175, EC 1.3.8.1). Catalysed by butyryl-CoA dehydrogenase: TT_C0238.
- Benzoyl phosphate <=> Benzoate. Benzoyl phosphate + H2O <=> Benzoate + Orthophosphate (R01421, EC 3.6.1.7). Catalysed by acylphosphatase: TT_C0199.
- L-Homoserine <=> O-Phospho-L-homoserine. ATP + L-Homoserine <=> ADP + O-Phospho-L-homoserine (R01771, EC 2.7.1.39). Catalysed by homoserine kinase: TT_C1028.
- O-Phospho-L-homoserine <=> L-Threonine. O-Phospho-L-homoserine + H2O <=> L-Threonine + Orthophosphate (R01466, EC 4.2.3.1). Catalysed by threonine synthase: TT_C0117.
- L-Threonine <=> Glycine. L-Threonine <=> Glycine + Acetaldehyde (R00751, EC 4.1.2.48). Catalysed by threonine aldolase: TT_C0397.
- L-Homoserine <=> L-Aspartate 4-semialdehyde. L-Homoserine + NAD+ <=> L-Aspartate 4-semialdehyde + NADH + H+ (R01773, EC 1.1.1.3). Catalysed by homoserine dehydrogenase: TT_C0115.
- L-Homoserine <=> L-Aspartate 4-semialdehyde. L-Homoserine + NADP+ <=> L-Aspartate 4-semialdehyde + NADPH + H+ (R01775, EC 1.1.1.3). Catalysed by homoserine dehydrogenase: TT_C0115.
- L-Homoserine <=> O-Succinyl-L-homoserine. Succinyl-CoA + L-Homoserine <=> CoA + O-Succinyl-L-homoserine (R01777, EC 2.3.1.46). Catalysed by homoserine O-acetyltransferase/O-succinyltransferase: TT_C0407.
- (S)-Lactate <=> Pyruvate. (S)-Lactate + NAD+ <=> Pyruvate + NADH + H+ (R00703, EC 1.1.1.27). Catalysed by L-lactate dehydrogenase: TT_C0748.
- 4-Hydroxyphenylacetate <=> 3,4-Dihydroxyphenylacetate. 4-Hydroxyphenylacetate + Oxygen + NADH + H+ <=> 3,4-Dihydroxyphenylacetate + NAD+ + H2O (R02698, EC 1.14.14.9). Catalysed by 4-hydroxyphenylacetate 3-monooxygenase: TT_C0594; flavin reductase (NADH): TT_C0595.
- L-Fuculose 1-phosphate <=> (S)-Lactaldehyde + Glycerone phosphate. L-Fuculose 1-phosphate <=> Glycerone phosphate + (S)-Lactaldehyde (R02262, EC 4.1.2.17). Catalysed by L-fuculose-phosphate aldolase: TT_C1459.
- 2-Carboxy-2,5-dihydro-5-oxofuran-2-acetate <=> 2-Oxo-2,3-dihydrofuran-5-acetate. 2-Carboxy-2,5-dihydro-5-oxofuran-2-acetate <=> 2-Oxo-2,3-dihydrofuran-5-acetate + CO2 (R03470, EC 4.1.1.44). Catalysed by 4-carboxymuconolactone decarboxylase: TT_C1144.
- 3-Hydroxy-3-(4-methylpent-3-en-1-yl)glutaryl-CoA <=> 7-Methyl-3-oxo-6-octenoyl-CoA. 3-Hydroxy-3-(4-methylpent-3-en-1-yl)glutaryl-CoA <=> 7-Methyl-3-oxo-6-octenoyl-CoA + Acetate (R08090, EC 4.1.3.4). Catalysed by hydroxymethylglutaryl-CoA lyase: TT_C1162.
- 7-Methyl-3-oxo-6-octenoyl-CoA <=> 5-Methylhex-4-enoyl-CoA + Acetyl-CoA. 7-Methyl-3-oxo-6-octenoyl-CoA + CoA <=> 5-Methylhex-4-enoyl-CoA + Acetyl-CoA (R08091, EC 2.3.1.16). Catalysed by acetyl-CoA acyltransferase: TT_C0330, TT_C0535.
- 5-Methyl-3-oxo-4-hexenoyl-CoA <=> 3-Methylcrotonyl-CoA. 5-Methyl-3-oxo-4-hexenoyl-CoA + CoA <=> 3-Methylcrotonyl-CoA + Acetyl-CoA (R08095, EC 2.3.1.16). Catalysed by acetyl-CoA acyltransferase: TT_C0330, TT_C0535.
- 3-Sulfocatechol <=> 2-Hydroxymuconate. 3-Sulfocatechol + Oxygen + H2O <=> 2-Hydroxymuconate + Sulfite (R07795, EC 1.13.11.2). Catalysed by catechol 2,3-dioxygenase: TT_C0449.
- 3-Vinylcatechol <=> 2-Hydroxy-6-oxoocta-2,4,7-trienoate. 3-Vinylcatechol + Oxygen <=> 2-Hydroxy-6-oxoocta-2,4,7-trienoate (R05404, EC 1.13.11.2). Catalysed by catechol 2,3-dioxygenase: TT_C0449.
- Benzoylacetyl-CoA <=> Benzoyl-CoA. Benzoylacetyl-CoA + CoA <=> Benzoyl-CoA + Acetyl-CoA (R05506, EC 2.3.1.16). Catalysed by acetyl-CoA acyltransferase: TT_C0330, TT_C0535.
- Phenylpropanoate <=> cis-3-(Carboxy-ethyl)-3,5-cyclo-hexadiene-1,2-diol. Phenylpropanoate + Oxygen + NADH + H+ <=> cis-3-(Carboxy-ethyl)-3,5-cyclo-hexadiene-1,2-diol + NAD+ (R06782, EC 1.14.12.19). Catalysed by 3-phenylpropionate/trans-cinnamate dioxygenase ferredoxin component: TT_C1490.
- 4-Chlorocatechol <=> 5-Chloro-2-hydroxymuconic semialdehyde. 4-Chlorocatechol + Oxygen <=> 5-Chloro-2-hydroxymuconic semialdehyde (R05406, EC 1.13.11.2). Catalysed by catechol 2,3-dioxygenase: TT_C0449.
- Ferulate <=> Feruloyl-CoA. Ferulate + CoA + ATP <=> Feruloyl-CoA + Products of ATP breakdown (R05744, EC 6.2.1.34). Catalysed by trans-feruloyl-CoA synthase: TT_C0342.
- 2-Dehydro-3-deoxy-L-fuconate <=> 2,4-Diketo-3-deoxy-L-fuconate. 2-Dehydro-3-deoxy-L-fuconate + NAD+ <=> 2,4-Diketo-3-deoxy-L-fuconate + NADH + H+ (R10690, EC 1.1.1.434). Catalysed by 2-dehydro-3-deoxy-L-fuconate 4-dehydrogenase: TT_P0034.
- 3,24-Dioxocholest-4-en-26-oyl-CoA <=> 3-Oxochol-4-en-24-oyl-CoA. 3,24-Dioxocholest-4-en-26-oyl-CoA + CoA <=> 3-Oxochol-4-en-24-oyl-CoA + Propanoyl-CoA (R13467, EC 2.3.1.16). Catalysed by acetyl-CoA acyltransferase: TT_C0330, TT_C0535.
- 3,22-Dioxochol-4-en-24-oyl-CoA <=> 3-Oxopregnene-20-carboxyl-CoA. 3,22-Dioxochol-4-en-24-oyl-CoA + CoA <=> 3-Oxopregnene-20-carboxyl-CoA + Acetyl-CoA (R13471, EC 2.3.1.16). Catalysed by acetyl-CoA acyltransferase: TT_C0330, TT_C0535.
- 3-[(3aS,4S,5R,7aS)-5-Hydroxy-7a-methyl-1-oxooctahydro-1H-inden-4-yl]-3-oxopropanoyl-CoA <=> (3aS,4S,5R,7aS)-5-Hydroxy-7a-methyl-1-oxooctahydro-1H-indene-4-carboxyl-CoA + Acetyl-CoA. 3-[(3aS,4S,5R,7aS)-5-Hydroxy-7a-methyl-1-oxooctahydro-1H-inden-4-yl]-3-oxopropanoyl-CoA + CoA <=> (3aS,4S,5R,7aS)-5-Hydroxy-7a-methyl-1-oxooctahydro-1H-indene-4-carboxyl-CoA + Acetyl-CoA (R13479, EC 2.3.1.16). Catalysed by acetyl-CoA acyltransferase: TT_C0330, TT_C0535.
- 9-Carboxy-6-methyl-3,7-dioxononanoyl-CoA <=> 7-Carboxy-4-methyl-5-oxoheptanoyl-CoA. 9-Carboxy-6-methyl-3,7-dioxononanoyl-CoA + CoA <=> 7-Carboxy-4-methyl-5-oxoheptanoyl-CoA + Acetyl-CoA (R13483, EC 2.3.1.16). Catalysed by acetyl-CoA acyltransferase: TT_C0330, TT_C0535.

Name of this pathway: Microbial metabolism in diverse environments - Thermus thermophilus HB27
KEGG pathway tth01120

[Modules complete in this genome]
- Pentose phosphate pathway, non-oxidative phase, fructose-6P => ribose-5P (M00007)
- Sulfur oxidation, SOX system, thiosulfate => sulfate (M00595)
- CAM (Crassulacean acid metabolism), dark (M00168)
- Sulfur reduction, sulfur => sulfide (M00986)

[Related pathways]
- Glycolysis / Gluconeogenesis; Citrate cycle (TCA cycle); Pentose phosphate pathway; Fructose and mannose metabolism; Purine metabolism; Glycine, serine and threonine metabolism; Lysine biosynthesis; Lysine degradation; Tyrosine metabolism; Phenylalanine metabolism; Chlorocyclohexane and chlorobenzene degradation; Benzoate degradation; Inositol phosphate metabolism; Pyruvate metabolism; Xylene degradation; Toluene degradation; Chloroalkane and chloroalkene degradation; Naphthalene degradation; Aminobenzoate degradation; Glyoxylate and dicarboxylate metabolism; Methane metabolism; Carbon fixation in photosynthetic organisms; Vitamin B6 metabolism; Nicotinate and nicotinamide metabolism; Pinene, camphor and geraniol degradation; Nitrogen metabolism; Sulfur metabolism
